553190.4 (emmamglass/Bacterial_Pathogens_GENRE_Database): Glycerophospholipid metabolism
Organism: Gardnerella vaginalis 409-05
6 reactions and 5 genes.
The model file names no subsystems; reactions are grouped by the subsystem or pathway that their identifiers have in BiGG, VMH, KEGG or MetaCyc, so a group may be only a fragment of its pathway.
Gene identifiers with a prefix, such as gva:HMPREF0424_1234, appear to be sequence matches in KEGG and can belong to other species.

- Glycerol-3-phosphate + NAD <-> Glycerone-phosphate + NADH + H+ in the cytosol. 1.1.1.8-RXN (EC 1.1.1.94), encoded by gva:HMPREF0424_1234.
- NADP + Glycerol-3-phosphate <-> NADPH + H+ + Glycerone-phosphate in the cytosol. Glycerol-3-Phosphate Dehydrogenase (Nad(P)+)-(Nadp) (EC 1.1.1.94), encoded by gva:HMPREF0424_1234.
- 1,2-diacyl-sn-glycerol 3-phosphate + CTP <-> CDP-diacylglycerol + PPi in the cytosol. CTP:phosphatidate cytidyltransferase (EC 2.7.7.41), encoded by gva:HMPREF0424_0805.
- Glycerol-3-phosphate + CDP-diacylglycerol <-> Phosphatidylglycerophosphate + CMP + H+ in the cytosol. CDPdiacylglycerol:sn-glycerol-3-phosphate 3-phosphatidyltransferase (EC 2.7.8.5), encoded by gva:HMPREF0424_0840 or gva:HMPREF0424_1023.
- CDP-diacylglycerol + Phosphatidylglycerol <-> Cardiolipin + CMP + H+ in the cytosol. Cdp-Diacylglycerol:Phosphatidylglycerol 3-Phosphatidyltransferase (EC 2.7.8.-), encoded by gva:HMPREF0424_0802.
- (2S)-2,3-bis{[(3R,7R,11R)-3,7,11,15-tetramethylhexadecyl]oxy}propyl phosphate + A <-> 2,3-Bis-O-(geranylgeranyl)glycerol 1-phosphate + AH2 in the cytosol. 2,3-bis-(O-phytanyl)-sn-glycerol 1-phosphate:acceptor oxidoreductase (EC 1.3.99.34), no gene assigned.